AGORA2 Escherichia coli TW14301: Transport, periplasmatic (part 4 of 5)
Organism: Escherichia coli TW14301
1132 reactions.

678. Isosorbide 5-Mononitrate  diffusion extracellular to periplasm
   Isosorbide 5-Mononitrate [extracellular space] <=> Isosorbide 5-Mononitrate [periplasm]

679. Ketoprofen Glucuronide diffusion extracellular to periplasm
   Ketoprofen Glucuronide [extracellular space] <=> Ketoprofen Glucuronide [periplasm]

680. Glucuronate transport in via proton symport Ketoprofen Glucuronide, periplasmatic
   H+ [periplasm] + Ketoprofen Glucuronide [periplasm] => H+ [cytosol] + Ketoprofen Glucuronide [cytosol]

681. beta-glucuronidase reaction product export Ketoprofen (2-(3-Benzoylphenyl)Propionic Acid), periplasmatic
   Ketoprofen (2-(3-Benzoylphenyl)Propionic Acid) [cytosol] => Ketoprofen (2-(3-Benzoylphenyl)Propionic Acid) [periplasm]

682. Ketoprofen (2-(3-Benzoylphenyl)Propionic Acid) diffusion extracellular to periplasm
   Ketoprofen (2-(3-Benzoylphenyl)Propionic Acid) [extracellular space] <=> Ketoprofen (2-(3-Benzoylphenyl)Propionic Acid) [periplasm]

683. potassium diffusion extracellular to periplasm
   potassium [extracellular space] <=> potassium [periplasm]

684. potassium transport via uniport reversible (facilitated diffusion), periplasmatic
   potassium [periplasm] <=> potassium [cytosol]

685. potassium proton antiporter irreversible, periplasmatic
   H+ [periplasm] + potassium [cytosol] => H+ [cytosol] + potassium [periplasm]

686. Lactulose diffusion extracellular to periplasm
   Lactulose [extracellular space] <=> Lactulose [periplasm]

687. Lactulose transport via proton symport, periplasmatic
   H+ [periplasm] + Lactulose [periplasm] <=> H+ [cytosol] + Lactulose [cytosol]

688. D-lactate diffusion extracellular to periplasm
   D-lactate [extracellular space] <=> D-lactate [periplasm]

689. D-Lactate Transport via Proton Symport, periplasmatic
   H+ [periplasm] + D-lactate [periplasm] <=> H+ [cytosol] + D-lactate [cytosol]

690. L-lactate diffusion extracellular to periplasm
   L-lactate [extracellular space] <=> L-lactate [periplasm]

691. L-Lactate Reversible Transport via Proton Symport, periplasmatic
   H+ [periplasm] + L-lactate [periplasm] <=> H+ [cytosol] + L-lactate [cytosol]

692. Lactose diffusion extracellular to periplasm
   Lactose [extracellular space] <=> Lactose [periplasm]

693. lactose transport via ABC system (import), periplasmatic
   ATP [cytosol] + H2O [cytosol] + Lactose [periplasm] => ADP [cytosol] + H+ [cytosol] + Lactose [cytosol] + phosphate [cytosol]

694. Lactose transport via proton symport, periplasmatic
   H+ [periplasm] + Lactose [periplasm] <=> H+ [cytosol] + Lactose [cytosol]

695. L-cysteate(1-) diffusion extracellular to periplasm
   L-cysteate(1-) [extracellular space] <=> L-cysteate(1-) [periplasm]

696. L-cysteate transport via ABC system, periplasmatic
   L-cysteate(1-) [periplasm] + ATP [cytosol] + H2O [cytosol] => L-cysteate(1-) [cytosol] + ADP [cytosol] + H+ [cytosol] + phosphate [cytosol]

697. L-leucine diffusion extracellular to periplasm
   L-leucine [extracellular space] <=> L-leucine [periplasm]

698. L-leucine transport via ABC system, periplasmatic
   ATP [cytosol] + H2O [cytosol] + L-leucine [periplasm] => ADP [cytosol] + H+ [cytosol] + L-leucine [cytosol] + phosphate [cytosol]

699. L-leucine reversible transport via proton symport, periplasmatic
   H+ [periplasm] + L-leucine [periplasm] <=> H+ [cytosol] + L-leucine [cytosol]

700. beta-glucuronidase reaction product export Losartan-E3174/ losartan-M6, periplasmatic
   Losartan-E3174/ losartan-M6 [cytosol] => Losartan-E3174/ losartan-M6 [periplasm]

701. Losartan-E3174/ losartan-M6 diffusion extracellular to periplasm
   Losartan-E3174/ losartan-M6 [extracellular space] <=> Losartan-E3174/ losartan-M6 [periplasm]

702. Losartan-N1-glucuronide diffusion extracellular to periplasm
   Losartan-N1-glucuronide [extracellular space] <=> Losartan-N1-glucuronide [periplasm]

703. Glucuronate transport in via proton symport Losartan-N1-glucuronide, periplasmatic
   H+ [periplasm] + Losartan-N1-glucuronide [periplasm] => H+ [cytosol] + Losartan-N1-glucuronide [cytosol]

704. Losartan-M4 (glucuronide derivative) diffusion extracellular to periplasm
   Losartan-M4 (glucuronide derivative) [extracellular space] <=> Losartan-M4 (glucuronide derivative) [periplasm]

705. Glucuronate transport in via proton symport Losartan-M4 (glucuronide derivative), periplasmatic
   H+ [periplasm] + Losartan-M4 (glucuronide derivative) [periplasm] => H+ [cytosol] + Losartan-M4 (glucuronide derivative) [cytosol]

706. Losartan-N2-glucuronide / Losartan-M7 diffusion extracellular to periplasm
   Losartan-N2-glucuronide / Losartan-M7 [extracellular space] <=> Losartan-N2-glucuronide / Losartan-M7 [periplasm]

707. Glucuronate transport in via proton symport Losartan-N2-glucuronide / Losartan-M7, periplasmatic
   H+ [periplasm] + Losartan-N2-glucuronide / Losartan-M7 [periplasm] => H+ [cytosol] + Losartan-N2-glucuronide / Losartan-M7 [cytosol]

708. beta-glucuronidase reaction product export Losartan, periplasmatic
   Losartan [cytosol] => Losartan [periplasm]

709. Losartan diffusion extracellular to periplasm
   Losartan [extracellular space] <=> Losartan [periplasm]

710. Maltohexaose diffusion extracellular to periplasm
   Maltohexaose [extracellular space] <=> Maltohexaose [periplasm]

711. maltohexaose transport via ABC system, periplasmatic
   ATP [cytosol] + H2O [cytosol] + Maltohexaose [periplasm] => ADP [cytosol] + H+ [cytosol] + Maltohexaose [cytosol] + phosphate [cytosol]

712. maltotriose diffusion extracellular to periplasm
   maltotriose [extracellular space] <=> maltotriose [periplasm]

713. Maltotriose transport via ABC system, periplasmatic, EC 3.6.3
   ATP [cytosol] + H2O [cytosol] + maltotriose [periplasm] => ADP [cytosol] + H+ [cytosol] + maltotriose [cytosol] + phosphate [cytosol]

714. Maltose diffusion extracellular to periplasm
   Maltose [extracellular space] <=> Maltose [periplasm]

715. maltose transport via ABC system, periplasmatic, EC 3.6.3.19
   ATP [cytosol] + H2O [cytosol] + Maltose [periplasm] => ADP [cytosol] + H+ [cytosol] + Maltose [cytosol] + phosphate [cytosol]

716. maltose transport via PEP:Pyr PTS, periplasmatic
   Maltose [periplasm] + Phosphoenolpyruvate [cytosol] => Maltose 6-phosphate [cytosol] + Pyruvate [cytosol]

717. (S)-malate(2-) diffusion extracellular to periplasm
   L-malate [extracellular space] <=> L-malate [periplasm]

718. Malate transport via proton symport (2 H), periplasmatic
   2 H+ [periplasm] + L-malate [periplasm] => 2 H+ [cytosol] + L-malate [cytosol]

719. D-Mannose 6-phosphate diffusion extracellular to periplasm
   D-Mannose 6-phosphate [extracellular space] <=> D-Mannose 6-phosphate [periplasm]

720. Mannose-6-phosphate transport via phosphate antiport, periplasmatic
   D-Mannose 6-phosphate [periplasm] + 2 phosphate [cytosol] => D-Mannose 6-phosphate [cytosol] + 2 phosphate [periplasm]

721. mannotriose (beta-1,4) diffusion extracellular to periplasm
   mannotriose (beta-1,4) [extracellular space] <=> mannotriose (beta-1,4) [periplasm]

722. mannotriose transport via ABC transporter, periplasmatic
   ATP [cytosol] + H2O [cytosol] + mannotriose (beta-1,4) [periplasm] => ADP [cytosol] + H+ [cytosol] + mannotriose (beta-1,4) [cytosol] + phosphate [cytosol]

723. D-Mannose diffusion extracellular to periplasm
   D-Mannose [extracellular space] <=> D-Mannose [periplasm]

724. mannose transport via ABC transporter, periplasmatic
   ATP [cytosol] + H2O [cytosol] + D-Mannose [periplasm] => ADP [cytosol] + H+ [cytosol] + D-Mannose [cytosol] + phosphate [cytosol]

725. D-mannose transport via PEP:Pyr PTS, periplasmatic
   D-Mannose [periplasm] + Phosphoenolpyruvate [cytosol] => D-Mannose 6-phosphate [cytosol] + Pyruvate [cytosol]

726. Midazolam-Glucuronide diffusion extracellular to periplasm
   Midazolam-Glucuronide [extracellular space] <=> Midazolam-Glucuronide [periplasm]

727. Glucuronate transport in via proton symport Midazolam-glucuronide, periplasmatic
   H+ [periplasm] + Midazolam-Glucuronide [periplasm] => H+ [cytosol] + Midazolam-Glucuronide [cytosol]

728. Midazolam Glucuronide diffusion extracellular to periplasm
   Midazolam Glucuronide [extracellular space] <=> Midazolam Glucuronide [periplasm]

729. Glucuronate transport in via proton symport Midazolam Glucuronide, periplasmatic
   H+ [periplasm] + Midazolam Glucuronide [periplasm] => H+ [cytosol] + Midazolam Glucuronide [cytosol]

730. beta-glucuronidase reaction product export Midazolam, periplasmatic
   Midazolam [cytosol] => Midazolam [periplasm]

731. Midazolam diffusion extracellular to periplasm
   Midazolam [extracellular space] <=> Midazolam [periplasm]

732. Melibiose diffusion extracellular to periplasm
   Melibiose [extracellular space] <=> Melibiose [periplasm]

733. Melibiose transport in via symport, reversible, periplasmatic
   H+ [periplasm] + Melibiose [periplasm] <=> H+ [cytosol] + Melibiose [cytosol]

734. methanol diffusion extracellular to periplasm
   methanol [extracellular space] <=> methanol [periplasm]

735. Methanol Diffusion, periplasmatic
   methanol [periplasm] <=> methanol [cytosol]

736. L-methionyl-L-alanine diffusion extracellular to periplasm
   L-methionyl-L-alanine [extracellular space] <=> L-methionyl-L-alanine [periplasm]

737. L-methionyl-L-alanine transport via ABC system, periplasmatic
   ATP [cytosol] + H2O [cytosol] + L-methionyl-L-alanine [periplasm] => ADP [cytosol] + H+ [cytosol] + L-methionyl-L-alanine [cytosol] + phosphate [cytosol]

738. L-methionine-R-sulfoxide diffusion extracellular to periplasm
   L-methionine-R-sulfoxide [extracellular space] <=> L-methionine-R-sulfoxide [periplasm]

739. L-methionine R-oxide transport via ABC system, periplasmatic
   ATP [cytosol] + H2O [cytosol] + L-methionine-R-sulfoxide [periplasm] => ADP [cytosol] + H+ [cytosol] + L-methionine-R-sulfoxide [cytosol] + phosphate [cytosol]

740. L-Methionine Sulfoxide diffusion extracellular to periplasm
   L-Methionine Sulfoxide [extracellular space] <=> L-Methionine Sulfoxide [periplasm]

741. L-methionine S-oxide transport via ABC system, periplasmatic
   ATP [cytosol] + H2O [cytosol] + L-Methionine Sulfoxide [periplasm] => ADP [cytosol] + H+ [cytosol] + L-Methionine Sulfoxide [cytosol] + phosphate [cytosol]

742. D-Methionine diffusion extracellular to periplasm
   D-Methionine [extracellular space] <=> D-Methionine [periplasm]

743. D-methionine transport via ABC system, periplasmatic
   ATP [cytosol] + H2O [cytosol] + D-Methionine [periplasm] => ADP [cytosol] + H+ [cytosol] + D-Methionine [cytosol] + phosphate [cytosol]

744. L-methionine diffusion extracellular to periplasm
   L-methionine [extracellular space] <=> L-methionine [periplasm]

745. L-methionine transport via ABC system, periplasmatic
   ATP [cytosol] + H2O [cytosol] + L-methionine [periplasm] => ADP [cytosol] + H+ [cytosol] + L-methionine [cytosol] + phosphate [cytosol]

746. magnesium diffusion extracellular to periplasm
   magnesium [extracellular space] <=> magnesium [periplasm]

747. magnesium transport via ABC system, periplasmatic
   ATP [cytosol] + H2O [cytosol] + magnesium [periplasm] => ADP [cytosol] + H+ [cytosol] + magnesium [cytosol] + phosphate [cytosol]

748. magnesium transport in/out via permease (no H+), periplasmatic
   magnesium [cytosol] <=> magnesium [periplasm]

749. Misonidazole Glucuronide diffusion extracellular to periplasm
   Misonidazole Glucuronide [extracellular space] <=> Misonidazole Glucuronide [periplasm]

750. Glucuronate transport in via proton symport Misonidazole Glucuronide, periplasmatic
   H+ [periplasm] + Misonidazole Glucuronide [periplasm] => H+ [cytosol] + Misonidazole Glucuronide [cytosol]

751. beta-glucuronidase reaction product export Misonidazole, periplasmatic
   Misonidazole [cytosol] => Misonidazole [periplasm]

752. Misonidazole diffusion extracellular to periplasm
   Misonidazole [extracellular space] <=> Misonidazole [periplasm]

753. Menaquinone Secretion/ Uptake (Menaquinone 8), periplasmatic
   Menaquinone 8 [cytosol] <=> Menaquinone 8 [periplasm]

754. Menaquinone 8 diffusion extracellular to periplasm
   Menaquinone 8 [extracellular space] <=> Menaquinone 8 [periplasm]

755. Mn2+ diffusion extracellular to periplasm
   Mn2+ [extracellular space] <=> Mn2+ [periplasm]

756. manganese transport in via proton symport, periplasmatic
   H+ [periplasm] + Mn2+ [periplasm] => H+ [cytosol] + Mn2+ [cytosol]

757. D-Mannitol diffusion extracellular to periplasm
   D-Mannitol [extracellular space] <=> D-Mannitol [periplasm]

758. mannitol transport via PEP:Pyr PTS, periplasmatic
   D-Mannitol [periplasm] + Phosphoenolpyruvate [cytosol] => D-Mannitol 1-phosphate [cytosol] + Pyruvate [cytosol]

759. 3-(n-Morpholino)Propanesulfonic Acid diffusion extracellular to periplasm
   3-(n-Morpholino)Propanesulfonic Acid [extracellular space] <=> 3-(n-Morpholino)Propanesulfonic Acid [periplasm]

760. MOPS transport via ABC system, periplasmatic
   ATP [cytosol] + H2O [cytosol] + 3-(n-Morpholino)Propanesulfonic Acid [periplasm] => ADP [cytosol] + H+ [cytosol] + 3-(n-Morpholino)Propanesulfonic Acid [cytosol] + phosphate [cytosol]

761. Menaquinone 7 secretion, periplasmatic
   Menaquinone 7 [cytosol] => Menaquinone 7 [periplasm]

762. Menaquinone 7 diffusion extracellular to periplasm
   Menaquinone 7 [extracellular space] <=> Menaquinone 7 [periplasm]

763. Morphine 3-Glucuronide diffusion extracellular to periplasm
   Morphine 3-Glucuronide [extracellular space] <=> Morphine 3-Glucuronide [periplasm]

764. Glucuronate transport in via proton symport Morphine 3-Glucuronide, periplasmatic
   H+ [periplasm] + Morphine 3-Glucuronide [periplasm] => H+ [cytosol] + Morphine 3-Glucuronide [cytosol]

765. Morphine 6-Glucuronide diffusion extracellular to periplasm
   Morphine 6-Glucuronide [extracellular space] <=> Morphine 6-Glucuronide [periplasm]

766. Glucuronate transport in via proton symport Morphine 6-Glucuronide, periplasmatic
   H+ [periplasm] + Morphine 6-Glucuronide [periplasm] => H+ [cytosol] + Morphine 6-Glucuronide [cytosol]

767. beta-glucuronidase reaction product export Morphine, periplasmatic
   Morphine [cytosol] => Morphine [periplasm]

768. Morphine diffusion extracellular to periplasm
   Morphine [extracellular space] <=> Morphine [periplasm]

769. methanesulfonate diffusion extracellular to periplasm
   methanesulfonate [extracellular space] <=> methanesulfonate [periplasm]

770. methanesulfonate transport via ABC system (periplasm), periplasmatic
   ATP [cytosol] + H2O [cytosol] + methanesulfonate [periplasm] => ADP [cytosol] + H+ [cytosol] + methanesulfonate [cytosol] + phosphate [cytosol]

771. Transport of Thf, Extracellular , periplasmatic
   5-Methyltetrahydrofolate [cytosol] => 5-Methyltetrahydrofolate [periplasm]

772. Metronidazole Beta-D-Glucuronide diffusion extracellular to periplasm
   Metronidazole Beta-D-Glucuronide [extracellular space] <=> Metronidazole Beta-D-Glucuronide [periplasm]

773. Glucuronate transport in via proton symport Metronidazole Beta-D-Glucuronide, periplasmatic
   H+ [periplasm] + Metronidazole Beta-D-Glucuronide [periplasm] => H+ [cytosol] + Metronidazole Beta-D-Glucuronide [cytosol]

774. beta-glucuronidase reaction product export Metronidazole, periplasmatic
   Metronidazole [cytosol] => Metronidazole [periplasm]

775. Metronidazole diffusion extracellular to periplasm
   Metronidazole [extracellular space] <=> Metronidazole [periplasm]

776. Sodium diffusion extracellular to periplasm
   Sodium [extracellular space] <=> Sodium [periplasm]

777. Nicotinic acid transport by proton symport reversible, periplasmatic
   H+ [cytosol] + Nicotinate [cytosol] <=> H+ [periplasm] + Nicotinate [periplasm]

778. Nicotinate diffusion extracellular to periplasm
   Nicotinate [extracellular space] <=> Nicotinate [periplasm]

779. Sodium Proton Antiporter (H:Na Is 1:1), periplasmatic
   H+ [periplasm] + Sodium [cytosol] <=> H+ [cytosol] + Sodium [periplasm]

780. Nicotinamide transport by proton symport reversible, periplasmatic
   H+ [cytosol] + Nicotinamide [cytosol] <=> H+ [periplasm] + Nicotinamide [periplasm]

781. Nicotinamide diffusion extracellular to periplasm
   Nicotinamide [extracellular space] <=> Nicotinamide [periplasm]

782. Nitrosochloramphenicol diffusion extracellular to periplasm
   Nitrosochloramphenicol [extracellular space] <=> Nitrosochloramphenicol [periplasm]

783. Transport of Ammonium ion, periplasmatic
   Ammonium [periplasm] <=> Ammonium [cytosol]

784. Ammonium diffusion extracellular to periplasm
   Ammonium [extracellular space] <=> Ammonium [periplasm]

785. NMN diffusion extracellular to periplasm
   NMN [extracellular space] <=> NMN [periplasm]

786. NMN permease, periplasmatic
   NMN [periplasm] => NMN [cytosol]

787. Nitrite diffusion extracellular to periplasm
   Nitrite [extracellular space] <=> Nitrite [periplasm]

788. nitrite transport in via proton symport, irreversible, periplasmatic
   H+ [periplasm] + Nitrite [periplasm] => H+ [cytosol] + Nitrite [cytosol]

789. nitrate transport in via nitrite antiport, periplasmatic
   Nitrite [cytosol] + Nitrate [periplasm] => Nitrite [periplasm] + Nitrate [cytosol]

790. Nitrate diffusion extracellular to periplasm
   Nitrate [extracellular space] <=> Nitrate [periplasm]

791. nitrate transport via ABC system, periplasmatic, EC 3.6.3.26
   ATP [cytosol] + H2O [cytosol] + Nitrate [periplasm] => ADP [cytosol] + H+ [cytosol] + Nitrate [cytosol] + phosphate [cytosol]

792. Nisoldipine (M5) Glucuronide diffusion extracellular to periplasm
   Nisoldipine (M5) Glucuronide [extracellular space] <=> Nisoldipine (M5) Glucuronide [periplasm]

793. Glucuronate transport in via proton symport Nisoldipine (M5) Glucuronide, periplasmatic
   H+ [periplasm] + Nisoldipine (M5) Glucuronide [periplasm] => H+ [cytosol] + Nisoldipine (M5) Glucuronide [cytosol]

794. beta-glucuronidase reaction product export Nisoldipine (M5), periplasmatic
   Nisoldipine (M5) [cytosol] => Nisoldipine (M5) [periplasm]

795. Nisoldipine (M5) diffusion extracellular to periplasm
   Nisoldipine (M5) [extracellular space] <=> Nisoldipine (M5) [periplasm]

796. Norverapamil Glucuronide diffusion extracellular to periplasm
   Norverapamil Glucuronide [extracellular space] <=> Norverapamil Glucuronide [periplasm]

797. Glucuronate transport in via proton symport Norverapamil Glucuronide, periplasmatic
   H+ [periplasm] + Norverapamil Glucuronide [periplasm] => H+ [cytosol] + Norverapamil Glucuronide [cytosol]

798. Norverapamil diffusion extracellular to periplasm
   Norverapamil [extracellular space] <=> Norverapamil [periplasm]

799. Nitrazepam, Benzalin, Neozepam diffusion extracellular to periplasm
   Nitrazepam, Benzalin, Neozepam [extracellular space] <=> Nitrazepam, Benzalin, Neozepam [periplasm]

800. N-Hydroxylated Phenacetin Glucuronide diffusion extracellular to periplasm
   N-Hydroxylated Phenacetin Glucuronide [extracellular space] <=> N-Hydroxylated Phenacetin Glucuronide [periplasm]

801. Glucuronate transport in via proton symport N-Hydroxylated Phenacetin Glucuronide, periplasmatic
   N-Hydroxylated Phenacetin Glucuronide [periplasm] + H+ [periplasm] => N-Hydroxylated Phenacetin Glucuronide [cytosol] + H+ [cytosol]

802. beta-glucuronidase reaction product export N-Hydroxylated Phenacetin, periplasmatic
   N-Hydroxylated Phenacetin [cytosol] => N-Hydroxylated Phenacetin [periplasm]

803. N-Hydroxylated Phenacetin diffusion extracellular to periplasm
   N-Hydroxylated Phenacetin [extracellular space] <=> N-Hydroxylated Phenacetin [periplasm]

804. O2 transport in via diffusion, periplasmatic
   O2 [periplasm] => O2 [cytosol]

805. O2 diffusion extracellular to periplasm
   O2 [extracellular space] <=> O2 [periplasm]

806. octadecanoate (n-C18:0) diffusion extracellular to periplasm
   octadecanoate (n-C18:0) [extracellular space] <=> octadecanoate (n-C18:0) [periplasm]

807. Octadecanoate transport via proton symport, periplasmatic
   H+ [periplasm] + octadecanoate (n-C18:0) [periplasm] => H+ [cytosol] + octadecanoate (n-C18:0) [cytosol]

808. O-Desmethylepigalantamine Glucuronide diffusion extracellular to periplasm
   O-Desmethylepigalantamine Glucuronide [extracellular space] <=> O-Desmethylepigalantamine Glucuronide [periplasm]

809. Glucuronate transport in via proton symport O-Desmethylepigalantamine Glucuronide, periplasmatic
   H+ [periplasm] + O-Desmethylepigalantamine Glucuronide [periplasm] => H+ [cytosol] + O-Desmethylepigalantamine Glucuronide [cytosol]

810. beta-glucuronidase reaction product export O-Desmethylepigalantamine, periplasmatic
   O-Desmethylepigalantamine [cytosol] => O-Desmethylepigalantamine [periplasm]

811. O-Desmethylepigalantamine diffusion extracellular to periplasm
   O-Desmethylepigalantamine [extracellular space] <=> O-Desmethylepigalantamine [periplasm]

812. O-Desmethylgalantamine Glucuronide diffusion extracellular to periplasm
   O-Desmethylgalantamine Glucuronide [extracellular space] <=> O-Desmethylgalantamine Glucuronide [periplasm]

813. Glucuronate transport in via proton symport O-Desmethylgalantamine Glucuronide, periplasmatic
   H+ [periplasm] + O-Desmethylgalantamine Glucuronide [periplasm] => H+ [cytosol] + O-Desmethylgalantamine Glucuronide [cytosol]

814. beta-glucuronidase reaction product export O-Desmethylgalantamine, periplasmatic
   O-Desmethylgalantamine [cytosol] => O-Desmethylgalantamine [periplasm]

815. O-Desmethylgalantamine diffusion extracellular to periplasm
   O-Desmethylgalantamine [extracellular space] <=> O-Desmethylgalantamine [periplasm]

816. Etravarine Monohydroxylated Glucuronide (M7) diffusion extracellular to periplasm
   Etravarine Monohydroxylated Glucuronide (M7) [extracellular space] <=> Etravarine Monohydroxylated Glucuronide (M7) [periplasm]

817. Glucuronate transport in via proton symport Etravarine Monohydroxylated Glucuronide (M7), periplasmatic
   H+ [periplasm] + Etravarine Monohydroxylated Glucuronide (M7) [periplasm] => H+ [cytosol] + Etravarine Monohydroxylated Glucuronide (M7) [cytosol]

818. beta-glucuronidase reaction product export Etravarine Monohydroxylated (M1  M2  M3), periplasmatic
   Etravarine Monohydroxylated (M1, M2, M3) [cytosol] => Etravarine Monohydroxylated (M1, M2, M3) [periplasm]

819. Etravarine Monohydroxylated (M1, M2, M3) diffusion extracellular to periplasm
   Etravarine Monohydroxylated (M1, M2, M3) [extracellular space] <=> Etravarine Monohydroxylated (M1, M2, M3) [periplasm]

820. Phenobarbital O-Glucuronide diffusion extracellular to periplasm
   Phenobarbital O-Glucuronide [extracellular space] <=> Phenobarbital O-Glucuronide [periplasm]

821. Glucuronate transport in via proton symport Phenobarbital O-Glucuronide, periplasmatic
   H+ [periplasm] + Phenobarbital O-Glucuronide [periplasm] => H+ [cytosol] + Phenobarbital O-Glucuronide [cytosol]

822. beta-glucuronidase reaction product export P-Hydroxyphenobarbital, periplasmatic
   P-Hydroxyphenobarbital [cytosol] => P-Hydroxyphenobarbital [periplasm]

823. P-Hydroxyphenobarbital diffusion extracellular to periplasm
   P-Hydroxyphenobarbital [extracellular space] <=> P-Hydroxyphenobarbital [periplasm]

824. phenylacetate diffusion extracellular to periplasm
   phenylacetate [extracellular space] <=> phenylacetate [periplasm]

825. phenylacetate transport in via proton symporter, periplasmatic
   H+ [periplasm] + phenylacetate [periplasm] <=> H+ [cytosol] + phenylacetate [cytosol]

826. Lead diffusion extracellular to periplasm
   Lead [extracellular space] <=> Lead [periplasm]

827. Lead (Pb+2) ABC transporter, periplasmatic
   ATP [cytosol] + H2O [cytosol] + Lead [cytosol] => ADP [cytosol] + H+ [cytosol] + Lead [periplasm] + phosphate [cytosol]

828. p-Cresol diffusion extracellular to periplasm
   p-Cresol [extracellular space] <=> p-Cresol [periplasm]

829. p-cresol transport via proton symport, periplasmatic
   H+ [periplasm] + p-Cresol [periplasm] <=> H+ [cytosol] + p-Cresol [cytosol]

830. Protoheme diffusion extracellular to periplasm
   Protoheme [extracellular space] <=> Protoheme [periplasm]

831. Heme transport via ABC system, periplasmatic
   ATP [cytosol] + H2O [cytosol] + Protoheme [periplasm] => ADP [cytosol] + H+ [cytosol] + Protoheme [cytosol] + phosphate [cytosol]

832. L-phenylalanine diffusion extracellular to periplasm
   L-phenylalanine [extracellular space] <=> L-phenylalanine [periplasm]

833. L-phenylalanine transport via proton symport, periplasmatic
   H+ [periplasm] + L-phenylalanine [periplasm] => H+ [cytosol] + L-phenylalanine [cytosol]

834. Transport of L-Phenylalanine  via Diffusion, periplasmatic
   L-phenylalanine [periplasm] <=> L-phenylalanine [cytosol]

835. 3-(3-Hydroxyphenyl)Propionate Glucuronide diffusion extracellular to periplasm
   3-(3-Hydroxyphenyl)Propionate Glucuronide [extracellular space] <=> 3-(3-Hydroxyphenyl)Propionate Glucuronide [periplasm]

836. Glucuronate transport in via proton symport 3-(3-Hydroxyphenyl)Propionate Glucuronide, periplasmatic
   H+ [periplasm] + 3-(3-Hydroxyphenyl)Propionate Glucuronide [periplasm] => H+ [cytosol] + 3-(3-Hydroxyphenyl)Propionate Glucuronide [cytosol]

837. beta-glucuronidase reaction product export 3-(3-hydroxyphenyl)propionate, periplasmatic
   p-hydroxyphenylpropionic acid [cytosol] => p-hydroxyphenylpropionic acid [periplasm]

838. p-hydroxyphenylpropionic acid diffusion extracellular to periplasm
   p-hydroxyphenylpropionic acid [extracellular space] <=> p-hydroxyphenylpropionic acid [periplasm]

839. Phenacetin Glucuronide diffusion extracellular to periplasm
   Phenacetin Glucuronide [extracellular space] <=> Phenacetin Glucuronide [periplasm]

840. Glucuronate transport in via proton symport Phenacetin Glucuronide, periplasmatic
   H+ [periplasm] + Phenacetin Glucuronide [periplasm] => H+ [cytosol] + Phenacetin Glucuronide [cytosol]

841. Pimelate diffusion extracellular to periplasm
   Pimelate [extracellular space] <=> Pimelate [periplasm]

842. pimelate transport via diffusion, reversible, periplasmatic
   Pimelate [periplasm] <=> Pimelate [cytosol]

843. phosphate transport via ABC system, periplasmatic
   ATP [cytosol] + H2O [cytosol] + phosphate [periplasm] => ADP [cytosol] + H+ [cytosol] + 2 phosphate [cytosol]

844. PIt6b irreversible, periplasmatic
   H+ [periplasm] + phosphate [periplasm] => H+ [cytosol] + phosphate [cytosol]

845. PIt7ir, periplasmatic
   3 Sodium [periplasm] + phosphate [periplasm] => 3 Sodium [cytosol] + phosphate [cytosol]

846. hydrogenphosphate diffusion extracellular to periplasm
   phosphate [extracellular space] <=> phosphate [periplasm]

847. (R)-Pantothenate diffusion extracellular to periplasm
   (R)-Pantothenate [extracellular space] <=> (R)-Pantothenate [periplasm]

848. Pantothenate sodium symporter, periplasmatic
   Sodium [periplasm] + (R)-Pantothenate [periplasm] => Sodium [cytosol] + (R)-Pantothenate [cytosol]

849. Propionate transport via proton symport reversible, periplasmatic
   H+ [cytosol] + Propionate [cytosol] <=> H+ [periplasm] + Propionate [periplasm]

850. propionate diffusion extracellular to periplasm
   Propionate [extracellular space] <=> Propionate [periplasm]

851. Diphosphate export via proton symport, periplasmatic
   H+ [cytosol] + Diphosphate [cytosol] => H+ [periplasm] + Diphosphate [periplasm]

852. Diphosphate diffusion extracellular to periplasm
   Diphosphate [extracellular space] <=> Diphosphate [periplasm]

853. Phenylpropanoate diffusion extracellular to periplasm
   Phenylpropanoate [extracellular space] <=> Phenylpropanoate [periplasm]

854. 3-phenylpropionate transport via proton symport, reversible, periplasmatic
   H+ [periplasm] + Phenylpropanoate [periplasm] <=> H+ [cytosol] + Phenylpropanoate [cytosol]

855. Probenecid Acyl Beta-D-Glucuronide diffusion extracellular to periplasm
   Probenecid Acyl Beta-D-Glucuronide [extracellular space] <=> Probenecid Acyl Beta-D-Glucuronide [periplasm]

856. Glucuronate transport in via proton symport Probenecid Acyl Beta-D-Glucuronide, periplasmatic
   H+ [periplasm] + Probenecid Acyl Beta-D-Glucuronide [periplasm] => H+ [cytosol] + Probenecid Acyl Beta-D-Glucuronide [cytosol]

857. beta-glucuronidase reaction product export Probenecid, periplasmatic
   Probenecid [cytosol] => Probenecid [periplasm]

858. Probenecid diffusion extracellular to periplasm
   Probenecid [extracellular space] <=> Probenecid [periplasm]

859. Prontosil Glucuronide diffusion extracellular to periplasm
   Prontosil Glucuronide [extracellular space] <=> Prontosil Glucuronide [periplasm]

860. Glucuronate transport in via proton symport Prontosil Glucuronide, periplasmatic
   H+ [periplasm] + Prontosil Glucuronide [periplasm] => H+ [cytosol] + Prontosil Glucuronide [cytosol]

861. beta-glucuronidase reaction product export Prontosil, periplasmatic
   Prontosil [cytosol] => Prontosil [periplasm]

862. Prontosil diffusion extracellular to periplasm
   Prontosil [extracellular space] <=> Prontosil [periplasm]

863. Propranolol Glucuronide diffusion extracellular to periplasm
   Propranolol Glucuronide [extracellular space] <=> Propranolol Glucuronide [periplasm]

864. Glucuronate transport in via proton symport Propranolol Glucuronide, periplasmatic
   H+ [periplasm] + Propranolol Glucuronide [periplasm] => H+ [cytosol] + Propranolol Glucuronide [cytosol]

865. beta-glucuronidase reaction product export Propranolol, periplasmatic
   Propranolol [cytosol] => Propranolol [periplasm]

866. Propranolol diffusion extracellular to periplasm
   Propranolol [extracellular space] <=> Propranolol [periplasm]

867. L-proline diffusion extracellular to periplasm
   L-proline [extracellular space] <=> L-proline [periplasm]

868. Transport of Proline via Pat4, periplasmatic
   L-proline [periplasm] <=> L-proline [cytosol]

869. L-proline transport via ABC system, periplasmatic
   ATP [cytosol] + H2O [cytosol] + L-proline [periplasm] => ADP [cytosol] + H+ [cytosol] + phosphate [cytosol] + L-proline [cytosol]

870. L proline transport in via proton symport, periplasmatic
   H+ [periplasm] + L-proline [periplasm] => H+ [cytosol] + L-proline [cytosol]

871. Na+/Proline-L Symporter, periplasmatic
   Sodium [periplasm] + L-proline [periplasm] => Sodium [cytosol] + L-proline [cytosol]

872. Paroxetine Mii Glucuronide diffusion extracellular to periplasm
   Paroxetine Mii Glucuronide [extracellular space] <=> Paroxetine Mii Glucuronide [periplasm]

873. Glucuronate transport in via proton symport Paroxetine Mii Glucuronide, periplasmatic
   H+ [periplasm] + Paroxetine Mii Glucuronide [periplasm] => H+ [cytosol] + Paroxetine Mii Glucuronide [cytosol]

874. beta-glucuronidase reaction product export Paroxetine Mii, periplasmatic
   Paroxetine Mii [cytosol] => Paroxetine Mii [periplasm]

875. Paroxetine Mii diffusion extracellular to periplasm
   Paroxetine Mii [extracellular space] <=> Paroxetine Mii [periplasm]

876. Paroxetine Mi Glucuronide diffusion extracellular to periplasm
   Paroxetine Mi Glucuronide [extracellular space] <=> Paroxetine Mi Glucuronide [periplasm]

877. Glucuronate transport in via proton symport Paroxetine Mi Glucuronide, periplasmatic
   H+ [periplasm] + Paroxetine Mi Glucuronide [periplasm] => H+ [cytosol] + Paroxetine Mi Glucuronide [cytosol]

878. beta-glucuronidase reaction product export Paroxetine Mi, periplasmatic
   Paroxetine Mi [cytosol] => Paroxetine Mi [periplasm]

879. Paroxetine Mi diffusion extracellular to periplasm
   Paroxetine Mi [extracellular space] <=> Paroxetine Mi [periplasm]

880. pitavastatin-glucuronide diffusion extracellular to periplasm
   pitavastatin-glucuronide [extracellular space] <=> pitavastatin-glucuronide [periplasm]

881. Glucuronate transport in via proton symport pitavastatin-glucuronide, periplasmatic
   H+ [periplasm] + pitavastatin-glucuronide [periplasm] => H+ [cytosol] + pitavastatin-glucuronide [cytosol]

882. beta-glucuronidase reaction product export pitavastatin, periplasmatic
   pitavastatin [cytosol] => pitavastatin [periplasm]

883. pitavastatin diffusion extracellular to periplasm
   pitavastatin [extracellular space] <=> pitavastatin [periplasm]

884. pravastatin glucuronide diffusion extracellular to periplasm
   pravastatin glucuronide [extracellular space] <=> pravastatin glucuronide [periplasm]

885. Glucuronate transport in via proton symport pravastatin glucuronide, periplasmatic
   H+ [periplasm] + pravastatin glucuronide [periplasm] => H+ [cytosol] + pravastatin glucuronide [cytosol]

886. beta-glucuronidase reaction product export pravastatin, periplasmatic
   pravastatin [cytosol] => pravastatin [periplasm]

887. pravastatin diffusion extracellular to periplasm
   pravastatin [extracellular space] <=> pravastatin [periplasm]

888. Pyridoxamine diffusion extracellular to periplasm
   Pyridoxamine [extracellular space] <=> Pyridoxamine [periplasm]

889. Pyridoxamine transport via ECF transporter, periplasmatic
   ATP [cytosol] + H2O [cytosol] + Pyridoxamine [periplasm] => ADP [cytosol] + H+ [cytosol] + phosphate [cytosol] + Pyridoxamine [cytosol]

890. Pyridoxine diffusion extracellular to periplasm
   Pyridoxine [extracellular space] <=> Pyridoxine [periplasm]

891. Pyridoxine transport via ECF transporter, periplasmatic
   ATP [cytosol] + H2O [cytosol] + Pyridoxine [periplasm] => ADP [cytosol] + H+ [cytosol] + phosphate [cytosol] + Pyridoxine [cytosol]

892. Pyridoxal diffusion extracellular to periplasm
   Pyridoxal [extracellular space] <=> Pyridoxal [periplasm]

893. Pyridoxal transport via ECF transporter, periplasmatic
   ATP [cytosol] + H2O [cytosol] + Pyridoxal [periplasm] => ADP [cytosol] + H+ [cytosol] + phosphate [cytosol] + Pyridoxal [cytosol]

894. Ubiquinone-8 diffusion extracellular to periplasm
   Ubiquinone-8 [extracellular space] <=> Ubiquinone-8 [periplasm]

895. Lactam N-Glucuronide Of R406 diffusion extracellular to periplasm
   Lactam N-Glucuronide Of R406 [extracellular space] <=> Lactam N-Glucuronide Of R406 [periplasm]

896. Glucuronate transport in via proton symport Lactam N-Glucuronide Of R406, periplasmatic
   H+ [periplasm] + Lactam N-Glucuronide Of R406 [periplasm] => H+ [cytosol] + Lactam N-Glucuronide Of R406 [cytosol]

897. beta-glucuronidase reaction product export R406, periplasmatic
   R406 [cytosol] => R406 [periplasm]

898. R406 diffusion extracellular to periplasm
   R406 [extracellular space] <=> R406 [periplasm]

899. Glucuronide R529 diffusion extracellular to periplasm
   Glucuronide R529 [extracellular space] <=> Glucuronide R529 [periplasm]

900. Glucuronate transport in via proton symport Glucuronide R529, periplasmatic
   H+ [periplasm] + Glucuronide R529 [periplasm] => H+ [cytosol] + Glucuronide R529 [cytosol]

901. beta-glucuronidase reaction product export R529, periplasmatic
   R529 [cytosol] => R529 [periplasm]

902. R529 diffusion extracellular to periplasm
   R529 [extracellular space] <=> R529 [periplasm]

903. R788 (Fostamatinib) diffusion extracellular to periplasm
   R788 (Fostamatinib) [extracellular space] <=> R788 (Fostamatinib) [periplasm]

904. regorafenib-N-?î?Ö-glucuronide diffusion extracellular to periplasm
   regorafenib-N-ß-glucuronide [extracellular space] <=> regorafenib-N-ß-glucuronide [periplasm]

905. Glucuronate transport in via proton symport regorafenib-glucuronide, periplasmatic
   H+ [periplasm] + regorafenib-N-ß-glucuronide [periplasm] => H+ [cytosol] + regorafenib-N-ß-glucuronide [cytosol]

906. beta-glucuronidase reaction product export regorafenib, periplasmatic
   Regorafenib [cytosol] => Regorafenib [periplasm]

907. Regorafenib diffusion extracellular to periplasm
   Regorafenib [extracellular space] <=> Regorafenib [periplasm]

908. Repaglinide Acyl-Beta-D-Glucuronide diffusion extracellular to periplasm
   Repaglinide Acyl-Beta-D-Glucuronide [extracellular space] <=> Repaglinide Acyl-Beta-D-Glucuronide [periplasm]

909. Glucuronate transport in via proton symport Repaglinide Acyl-Beta-D-Glucuronide, periplasmatic
   H+ [periplasm] + Repaglinide Acyl-Beta-D-Glucuronide [periplasm] => H+ [cytosol] + Repaglinide Acyl-Beta-D-Glucuronide [cytosol]

910. beta-glucuronidase reaction product export Repaglinide, periplasmatic
   Repaglinide [cytosol] => Repaglinide [periplasm]

911. Repaglinide diffusion extracellular to periplasm
   Repaglinide [extracellular space] <=> Repaglinide [periplasm]

912. Riboflavin diffusion extracellular to periplasm
   Riboflavin [extracellular space] <=> Riboflavin [periplasm]

913. riboflavin transport in via proton symport reversible, periplasmatic
   H+ [periplasm] + Riboflavin [periplasm] <=> H+ [cytosol] + Riboflavin [cytosol]

914. D-ribose diffusion extracellular to periplasm
   D-ribose [extracellular space] <=> D-ribose [periplasm]

915. D-ribose transport via ABC system, periplasmatic, EC 3.6.3.17
   ATP [cytosol] + H2O [cytosol] + D-ribose [periplasm] => ADP [cytosol] + H+ [cytosol] + phosphate [cytosol] + D-ribose [cytosol]

916. D-ribose transport out via ABC system, periplasmatic
   ATP [cytosol] + H2O [cytosol] + D-ribose [cytosol] => ADP [cytosol] + H+ [cytosol] + phosphate [cytosol] + D-ribose [periplasm]

917. SKF 104557 Carbamyl Glucuronide diffusion extracellular to periplasm
   SKF 104557 Carbamyl Glucuronide [extracellular space] <=> SKF 104557 Carbamyl Glucuronide [periplasm]